Path2Models BMID000000140255: Arginine and proline metabolism
Organism: Acinetobacter baumannii (strain ACICU)
54 reactions and 103 genes.
The model assigns no subsystems; reactions are grouped by the KEGG pathway of their KEGG reaction, so a group may be only a fragment of its pathway. Arrows are two-way because the pipeline did not curate directions.

reaction | equation | compartment | EC | gene rule | PMID
L-Glutamate:ammonia ligase (ADP-forming) | H(+) + L-glutamine zwitterion + ADP + phosphate ⇌ NH4(+) + ATP + L-glutamate | intracellular | 6.3.1.2 | ACICU_02550 or ACICU_00923 or ACICU_01504 or MetaCyc_GI27_2374_MONOMER or MetaCyc_GI27_2596_MONOMER | -
L-glutamate:NAD+ oxidoreductase (deaminating) | H2O + NAD(+) + L-glutamate ⇌ H(+) + NADH(2-) + NH4(+) + 2-oxoglutarate | intracellular | 1.4.1.2, 1.4.1.3, 1.4.1.4 | ACICU_03335 or ACICU_00988 or ACICU_02786 or ACICU_03385 or ACICU_03386 | -
L-Glutamate:NADP+ oxidoreductase (deaminating) | H2O + NADP(+) + L-glutamate ⇌ H(+) + NH4(+) + 2-oxoglutarate + NADPH | intracellular | 1.4.1.13, 1.4.1.2, 1.4.1.3, 1.4.1.4 | ACICU_03335 or ACICU_00988 or ACICU_02786 or ACICU_03385 or ACICU_03386 or MetaCyc_GI27_1021_MONOMER or MetaCyc_GI27_3402_MONOMER or MetaCyc_GI27_3452_MONOMER or MetaCyc_GI27_3453_MONOMER | -
N2-Acetyl-L-ornithine:2-oxoglutarate aminotransferase | 2-oxoglutarate + N(2)-acetyl-L-ornithine zwitterion ⇌ 2-acetamido-5-oxopentanoate + L-glutamate | intracellular | 2.6.1.11 | ACICU_02051 or MetaCyc_GI27_1170_MONOMER or MetaCyc_GI27_2089_MONOMER or MetaCyc_GI27_3401_MONOMER | -
N-acetyl-L-glutamate-5-semialdehyde:NADP+ 5-oxidoreductase (phosphrylating) | H(+) + N-acetyl-L-gamma-glutamyl phosphate(3-) + NADPH ⇌ 2-acetamido-5-oxopentanoate + NADP(+) + phosphate | intracellular | 1.2.1.38 | ACICU_02023 or MetaCyc_GI27_2061_MONOMER | -
(S)-1-pyrroline-5-carboxylate:NADP+ oxidoreductase | 2 H2O + (S)-1-pyrroline-5-carboxylate + NADP(+) ⇌ H(+) + NADPH + L-glutamate | intracellular | 1.5.1.12 | ACICU_01574 or MetaCyc_GI27_1612_MONOMER | -
L-Glutamine amidohydrolase | H2O + L-glutamine zwitterion ⇌ NH4(+) + L-glutamate | intracellular | 1.4.1.13, 1.4.7.1, 3.5.1.2, 3.5.1.38, 4.3.3.6, 6.3.5.4, 6.3.5.5 | ACICU_00923 or ACICU_01504 or ACICU_02550 or MetaCyc_GI27_956_MONOMER or MetaCyc_GI27_2981_MONOMER or MetaCyc_GI27_2982_MONOMER or MetaCyc_GI27_3452_MONOMER or MetaCyc_GI27_3453_MONOMER | -
(S)-1-pyrroline-5-carboxylate:NAD+ oxidoreductase | 2 H2O + (S)-1-pyrroline-5-carboxylate + NAD(+) ⇌ H(+) + NADH(2-) + L-glutamate | intracellular | 1.5.1.-, 1.5.1.12 | ACICU_01574 | -
acetyl-CoA:L-glutamate N-acetyltransferase | H(+) + CoA + N-acetyl-L-glutamate(2-) ⇌ acetyl-CoA(4-) + L-glutamate | intracellular | 2.1.4.1, 2.3.1.1 | ACICU_00052 or ACICU_00657 or MetaCyc_GI27_57_MONOMER or MetaCyc_GI27_683_MONOMER | -
acetyl-CoA:putrescine N-acetyltransferase | H(+) + N-acetylputrescinium + CoA ⇌ putrescine + acetyl-CoA(4-) | intracellular | 2.3.1.57 | ACICU_01628 | -
glutamate putrescine ligase | H(+) + gamma-L-glutamylputrescinium(1+) + ADP + phosphate ⇌ putrescine + ATP + L-glutamate | intracellular | 6.3.1.11 | ACICU_02336 | -
N2-Acetyl-L-ornithine:L-glutamate N-acetyltransferase | L-ornithinium(1+) + N-acetyl-L-glutamate(2-) ⇌ N(2)-acetyl-L-ornithine zwitterion + L-glutamate | intracellular | 2.3.1.35 | ACICU_00657 or MetaCyc_GI27_57_MONOMER or MetaCyc_GI27_683_MONOMER | -
N2-Acetyl-L-ornithine amidohydrolase | H2O + N(2)-acetyl-L-ornithine zwitterion ⇌ L-ornithinium(1+) + acetate | intracellular | 3.5.1.14, 3.5.1.16 | ACICU_00657 or MetaCyc_GI27_320_MONOMER | -
L-ornithine ammonia-lyase (cyclizing; L-proline-forming) | L-ornithinium(1+) ⇌ L-proline + NH4(+) | intracellular | 4.3.1.12 | - | -
Urea amidohydrolase | 2 H(+) + urea + H2O ⇌ CO(2) + 2 NH4(+) | intracellular | 3.5.1.5 | ACICU_00972 or ACICU_00973 or ACICU_00975 or MetaCyc_GI27_1005_MONOMER or MetaCyc_GI27_1006_MONOMER or MetaCyc_GI27_1007_MONOMER or MetaCyc_GI27_1008_MONOMER | -
N2-succinyl-L-arginine iminohydrolase (decarboxylating) | 2 H(+) + N(2)-(3-carboxylatopropionyl)-L-arginine(1-) + 2 H2O ⇌ N(2)-succinyl-L-ornithinate(1-) + CO(2) + 2 NH4(+) | intracellular | 2.6.1.69, 3.5.3.23 | ACICU_03331 or MetaCyc_GI27_3398_MONOMER | -
urea-1-carboxylate amidohydrolase | 3 H(+) + urea-1-carboxylate + H2O ⇌ 2 CO(2) + 2 NH4(+) | intracellular | 3.5.1.54 | ACICU_01289 or MetaCyc_GI27_1306_MONOMER or MetaCyc_GI27_1307_MONOMER | -
L-Proline,2-oxoglutarate:oxygen oxidoreductase (4-hydroxylating) | CO(2) + succinate(2-) + trans-4-hydroxy-L-proline zwitterion ⇌ L-proline + 2-oxoglutarate + dioxygen | intracellular | 1.14.11.-, 1.14.11.2, 1.14.11.29 | MetaCyc_GI27_3284_MONOMER | -
L-erythro-4-hydroxyglutamate:2-oxoglutarate aminotransferase | 2-oxoglutarate + 4-hydroxy-L-glutamate(1-) ⇌ L-glutamate + D-4-hydroxy-2-oxoglutarate | intracellular | 2.6.1.1, 2.6.1.23 | ACICU_02786 | -
D-4-Hydroxy-2-oxoglutarate glyoxylate-lyase | pyruvate + glyoxylate ⇌ D-4-hydroxy-2-oxoglutarate | intracellular | 4.1.1.3, 4.1.2.14, 4.1.3.16 | ACICU_00495 | -
D-Aspartate:2-oxoglutarate aminotransferase | 4-hydroxy-L-glutamate(1-) + oxaloacetate ⇌ D-4-hydroxy-2-oxoglutarate + D-aspartate(1-) | intracellular | 2.6.1.21 | ACICU_02786 | -
N2-succinyl-L-ornithine:2-oxoglutarate 5-aminotransferase | N(2)-succinyl-L-ornithinate(1-) + 2-oxoglutarate ⇌ N-succinyl-L-glutamic 5-semialdehyde(2-) + L-glutamate | intracellular | 2.6.1.81 | ACICU_01135 or ACICU_03334 or MetaCyc_GI27_1170_MONOMER or MetaCyc_GI27_3401_MONOMER | -
N-succinyl-L-glutamate amidohydrolase | succinate(2-) + L-glutamate ⇌ N-(3-carboxylatopropanoyl)-L-glutamate(3-) + H2O | intracellular | 3.5.1.96 | ACICU_03330 or MetaCyc_GI27_3397_MONOMER | -
N-succinyl-L-glutamate 5-semialdehyde:NAD+ oxidoreductase | 2 H(+) + NADH(2-) + N-(3-carboxylatopropanoyl)-L-glutamate(3-) ⇌ N-succinyl-L-glutamic 5-semialdehyde(2-) + H2O + NAD(+) | intracellular | 1.2.1.71 | ACICU_03332 or MetaCyc_GI27_1372_MONOMER | -
L-Proline:NAD+ 5-oxidoreductase | H(+) + H(+) + NADH(2-) + (S)-1-pyrroline-5-carboxylate ⇌ L-proline + NAD(+) | intracellular | 1.5.1.2, 1.5.99.8 | ACICU_00614 or ACICU_01212 or ACICU_01574 | -
trans-4-Hydroxy-L-proline:NAD+ 5-oxidoreductase | H(+) + H(+) + NADH(2-) + 1-pyrroline-3-hydroxy-5-carboxylate ⇌ NAD(+) + trans-4-hydroxy-L-proline zwitterion | intracellular | 1.5.1.12, 1.5.1.2 | ACICU_00614 or ACICU_01212 | -
trans-4-Hydroxy-L-proline:NADP+ 5-oxidoreductase | H(+) + H(+) + NADPH + 1-pyrroline-3-hydroxy-5-carboxylate ⇌ NADP(+) + trans-4-hydroxy-L-proline zwitterion | intracellular | 1.5.1.12, 1.5.1.2 | ACICU_00614 or ACICU_01212 | -
trans-4-Hydroxy-L-proline 2-epimerase | cis-4-hydroxy-D-proline zwitterion ⇌ trans-4-hydroxy-L-proline zwitterion | intracellular | 5.1.1.8 | ACICU_01326 | -
trans-4-Hydroxy-L-proline:(acceptor) oxidoreductase | H(+) + FADH2 + 1-pyrroline-3-hydroxy-5-carboxylate ⇌ trans-4-hydroxy-L-proline zwitterion + FAD | intracellular | 1.5.-.-, 1.5.1.12, 1.5.99.8 | ACICU_00614 or ACICU_01212 | -
L-Proline:NADP+ 5-oxidoreductase | 2 H(+) + (S)-1-pyrroline-5-carboxylate + NADPH ⇌ L-proline + NADP(+) | intracellular | 1.5.1.2 | ACICU_00614 or ACICU_01212 or ACICU_01574 or MetaCyc_GI27_635_MONOMER or MetaCyc_GI27_1248_MONOMER | -
L-1-Pyrroline-3-hydroxy-5-carboxylate:NADP+ oxidoreductase | 2 H2O + NADP(+) + 1-pyrroline-3-hydroxy-5-carboxylate ⇌ H(+) + 4-hydroxy-L-glutamate(1-) + NADPH | intracellular | 1.5.1.12 | ACICU_01574 | -
L-1-Pyrroline-3-hydroxy-5-carboxylate:NAD+ oxidoreductase | 2 H2O + NAD(+) + 1-pyrroline-3-hydroxy-5-carboxylate ⇌ H(+) + NADH(2-) + 4-hydroxy-L-glutamate(1-) | intracellular | 1.5.1.-, 1.5.1.12 | ACICU_01574 or MetaCyc_GI27_1612_MONOMER | -
L-erythro-4-Hydroxyglutamate:NAD+ oxidoreductase | H2O + L-4-hydroxyglutamate semialdehyde + NAD(+) ⇌ 2 H(+) + NADH(2-) + 4-hydroxy-L-glutamate(1-) | intracellular | 1.5.1.12, 1.5.99.8 | ACICU_01574 | -
L-Glutamate 5-semialdehyde:NAD+ oxidoreductase | H2O + L-glutamic 5-semialdehyde zwitterion + NAD(+) ⇌ 2 H(+) + NADH(2-) + L-glutamate | intracellular | 1.5.1.12 | ACICU_01574 | -
ATP:L-glutamate 5-phosphotransferase | ATP + L-glutamate ⇌ L-gamma-glutamyl phosphate(2-) + ADP | intracellular | 2.7.2.11 | ACICU_02775 or MetaCyc_GI27_2822_MONOMER | -
L-glutamate-5-semialdehyde:NADP+ 5-oxidoreductase (phosphorylating) | H(+) + L-gamma-glutamyl phosphate(2-) + NADPH ⇌ L-glutamic 5-semialdehyde zwitterion + NADP(+) + phosphate | intracellular | 1.2.1.41 | ACICU_00499 or MetaCyc_GI27_520_MONOMER | -
R03314 | H(+) + H2O + (S)-1-pyrroline-5-carboxylate ⇌ L-glutamic 5-semialdehyde zwitterion | intracellular | - | - | -
4-Aminobutyraldehyde:NAD+ oxidoreductase | H2O + 4-ammoniobutanal + NADP(+) ⇌ 2 H(+) + 4-aminobutanoate + NADPH | intracellular | 1.2.1.3 | ACICU_01364 or ACICU_02298 | -
4-aminobutanal:NAD+ 1-oxidoreductase | H2O + 4-ammoniobutanal + NAD(+) ⇌ 2 H(+) + NADH(2-) + 4-aminobutanoate | intracellular | 1.2.1.-, 1.2.1.19, 1.2.1.3 | ACICU_01364 or ACICU_02298 | -
N4-Acetylaminobutanal:NAD+ oxidoreductase | 2 H(+) + NADH(2-) + 4-acetamidobutanoate ⇌ 4-acetamidobutanal + H2O + NAD(+) | intracellular | 1.2.1.3 | ACICU_01364 or ACICU_02298 or MetaCyc_GI27_134_MONOMER or MetaCyc_GI27_480_MONOMER or MetaCyc_GI27_519_MONOMER or MetaCyc_GI27_838_MONOMER or MetaCyc_GI27_951_MONOMER or MetaCyc_GI27_1168_MONOMER or MetaCyc_GI27_1173_MONOMER or MetaCyc_GI27_1369_MONOMER or MetaCyc_GI27_1372_MONOMER or MetaCyc_GI27_1401_MONOMER or MetaCyc_GI27_1405_MONOMER or MetaCyc_GI27_1406_MONOMER or MetaCyc_GI27_1925_MONOMER or MetaCyc_GI27_1975_MONOMER or MetaCyc_GI27_1987_MONOMER or MetaCyc_GI27_2002_MONOMER or MetaCyc_GI27_2336_MONOMER or MetaCyc_GI27_2476_MONOMER or MetaCyc_GI27_2655_MONOMER or MetaCyc_GI27_2661_MONOMER or MetaCyc_GI27_2705_MONOMER or MetaCyc_GI27_3399_MONOMER or MetaCyc_GI27_3550_MONOMER | -
N-Acetylputrescine:oxygen oxidoreductase(deaminating)(flavin-containing) | H(+) + NH4(+) + 4-acetamidobutanal + hydrogen peroxide ⇌ H(+) + N-acetylputrescinium + H2O + dioxygen | intracellular | 1.4.3.4 | MetaCyc_GI27_1858_MONOMER or MetaCyc_GI27_2004_MONOMER | -
N-Acetylputrescine acetylhydrolase | putrescine + acetate ⇌ N-acetylputrescinium + H2O | intracellular | 3.5.1.62 | ACICU_01628 | -
L-proline:(acceptor) oxidoreductase | H(+) + AH2 + (S)-1-pyrroline-5-carboxylate ⇌ L-proline + an oxidized electron acceptor | intracellular | 1.5.99.8 | ACICU_01574 or ACICU_00614 or ACICU_01212 or MetaCyc_GI27_1612_MONOMER | -
proline racemase | D-proline zwitterion ⇌ L-proline | intracellular | 5.1.1.4 | MetaCyc_GI27_1363_MONOMER | -
Carbon-dioxide:ammonia ligase (ADP-forming,carbamate-phosphorylating) | 3 H(+) + carbamoyl phosphate(2-) + 2 ADP + phosphate ⇌ CO(2) + NH4(+) + H2O + 2 ATP | intracellular | 6.3.4.16 | MetaCyc_GI27_2981_MONOMER or MetaCyc_GI27_2982_MONOMER | -
ATP:carbamate phosphotransferase | 2 H(+) + carbamoyl phosphate(2-) + ADP ⇌ CO(2) + NH4(+) + ATP | intracellular | 2.7.2.2 | - | -
4-Guanidinobutanamide amidohydrolase | H2O + 4-guanidiniumylbutanamide(1+) ⇌ 4-guanidinobutanoic acid zwitterion + NH4(+) | intracellular | 3.5.1.4 | MetaCyc_GI27_1963_MONOMER or MetaCyc_GI27_1970_MONOMER or MetaCyc_GI27_2393_MONOMER or MetaCyc_GI27_3090_MONOMER | -
L-Arginine amidinohydrolase | H2O + L-argininium(1+) ⇌ L-ornithinium(1+) + urea | intracellular | 3.5.3.1 | MetaCyc_GI27_3672_MONOMER | -
Carbamoyl-phosphate:L-ornithine carbamoyltransferase | H(+) + L-citrulline zwitterion + phosphate ⇌ L-ornithinium(1+) + carbamoyl phosphate(2-) | intracellular | 2.1.3.3 | MetaCyc_GI27_2141_MONOMER | -
Urea:carbon-dioxide ligase (ADP-forming) | H(+) + urea-1-carboxylate + ADP + phosphate ⇌ urea + ATP + bicarbonate | intracellular | 6.3.4.6 | ACICU_01283 | -
ATP:N-acetyl-L-glutamate 5-phosphotransferase | ATP + N-acetyl-L-glutamate(2-) ⇌ N-acetyl-L-gamma-glutamyl phosphate(3-) + ADP | intracellular | 2.7.2.8 | ACICU_00839 or MetaCyc_GI27_872_MONOMER | -
succinyl-CoA:L-arginine N2-succinyltransferase | H(+) + CoA + N(2)-(3-carboxylatopropionyl)-L-arginine(1-) ⇌ L-argininium(1+) + succinyl-CoA(5-) | intracellular | 2.3.1.109 | ACICU_01136 or ACICU_03333 | -
2-(Nomega-L-arginino)succinate arginine-lyase (fumarate-forming) | L-argininium(1+) + fumarate(2-) ⇌ (N(omega)-L-arginino)succinate(1-) | intracellular | 4.3.2.1 | ACICU_00281 or MetaCyc_GI27_292_MONOMER | -
L-Citrulline:L-aspartate ligase (AMP-forming) | H(+) + diphosphate(3-) + AMP + (N(omega)-L-arginino)succinate(1-) ⇌ L-citrulline zwitterion + ATP + L-aspartate(1-) | intracellular | 6.3.4.5 | ACICU_01105 or MetaCyc_GI27_1139_MONOMER | -

Genes: ACICU_00972, ACICU_00973, ACICU_00975, MetaCyc_GI27_1005_MONOMER, MetaCyc_GI27_1006_MONOMER, MetaCyc_GI27_1007_MONOMER, MetaCyc_GI27_1008_MONOMER, ACICU_01105, MetaCyc_GI27_1139_MONOMER, ACICU_00281, MetaCyc_GI27_292_MONOMER, ACICU_03335, ACICU_00988, ACICU_02786, ACICU_03385, ACICU_03386, MetaCyc_GI27_1021_MONOMER, MetaCyc_GI27_3402_MONOMER, MetaCyc_GI27_3452_MONOMER, MetaCyc_GI27_3453_MONOMER, ACICU_02550, ACICU_00923, ACICU_01504, MetaCyc_GI27_2374_MONOMER, MetaCyc_GI27_2596_MONOMER, MetaCyc_GI27_956_MONOMER, MetaCyc_GI27_2981_MONOMER, MetaCyc_GI27_2982_MONOMER, ACICU_01574, MetaCyc_GI27_1612_MONOMER, ACICU_00052, ACICU_00657, MetaCyc_GI27_57_MONOMER, MetaCyc_GI27_683_MONOMER, ACICU_00839, MetaCyc_GI27_872_MONOMER, ACICU_02023, MetaCyc_GI27_2061_MONOMER, ACICU_02051, MetaCyc_GI27_1170_MONOMER, MetaCyc_GI27_2089_MONOMER, MetaCyc_GI27_3401_MONOMER, ACICU_00614, ACICU_01212, MetaCyc_GI27_635_MONOMER, MetaCyc_GI27_1248_MONOMER, ACICU_00495, ACICU_01136, ACICU_03333, ACICU_03331, MetaCyc_GI27_3398_MONOMER, ACICU_01135, ACICU_03334, ACICU_03332, MetaCyc_GI27_1372_MONOMER, ACICU_03330, MetaCyc_GI27_3397_MONOMER, ACICU_02775, MetaCyc_GI27_2822_MONOMER, ACICU_00499, MetaCyc_GI27_520_MONOMER, ACICU_02336, ACICU_01364, ACICU_02298, ACICU_01628, MetaCyc_GI27_134_MONOMER, MetaCyc_GI27_480_MONOMER, MetaCyc_GI27_519_MONOMER, MetaCyc_GI27_838_MONOMER, MetaCyc_GI27_951_MONOMER, MetaCyc_GI27_1168_MONOMER, MetaCyc_GI27_1173_MONOMER, MetaCyc_GI27_1369_MONOMER, MetaCyc_GI27_1401_MONOMER, MetaCyc_GI27_1405_MONOMER, MetaCyc_GI27_1406_MONOMER, MetaCyc_GI27_1925_MONOMER, MetaCyc_GI27_1975_MONOMER, MetaCyc_GI27_1987_MONOMER, MetaCyc_GI27_2002_MONOMER, MetaCyc_GI27_2336_MONOMER, MetaCyc_GI27_2476_MONOMER, MetaCyc_GI27_2655_MONOMER, MetaCyc_GI27_2661_MONOMER, MetaCyc_GI27_2705_MONOMER, MetaCyc_GI27_3399_MONOMER, MetaCyc_GI27_3550_MONOMER, ACICU_01283, ACICU_01289, MetaCyc_GI27_1306_MONOMER, MetaCyc_GI27_1307_MONOMER, ACICU_01326, MetaCyc_GI27_320_MONOMER, MetaCyc_GI27_1363_MONOMER, MetaCyc_GI27_3284_MONOMER, MetaCyc_GI27_3672_MONOMER, MetaCyc_GI27_1963_MONOMER, MetaCyc_GI27_1970_MONOMER, MetaCyc_GI27_2393_MONOMER, MetaCyc_GI27_3090_MONOMER, MetaCyc_GI27_2141_MONOMER, MetaCyc_GI27_1858_MONOMER, MetaCyc_GI27_2004_MONOMER